Fatty acid oxidation in Escherichia coli p0305293 1
Subsystem of AGORA2 Escherichia coli p0305293 1, a genome-scale metabolic model of Escherichia coli p0305293 1, version 2.01. It holds 10 reactions and 7 genes.

- Acetyl-CoA + Butanoyl-CoA <=> 3-Oxohexanoyl-CoA + CoA in the cytosol. acetyl-CoA C-acyltransferase (butanoyl-CoA) (r) (EC 2.3.1.16), encoded by (ECP03052931_RS23490 or ECP03052931_RS14235) or (ECP03052931_RS14235 or ECP03052931_RS16735 or ECP03052931_RS23490).
- Acetyl-CoA + Hexanoyl-CoA (n-C6:0CoA) <=> 3-Oxooctanoyl-CoA + CoA in the cytosol. acetyl-CoA C-acyltransferase (hexanoyl-CoA) (r) (EC 2.3.1.16), encoded by ECP03052931_RS23490 or ECP03052931_RS14235.
- Acetyl-CoA + Octanoyl-CoA (n-C8:0CoA) <=> 3-Oxodecanoyl-CoA + CoA in the cytosol. acetyl-CoA C-acyltransferase (octanoyl-CoA) (r) (EC 2.3.1.16), encoded by ECP03052931_RS23490 or ECP03052931_RS14235.
- Acetyl-CoA + Decanoyl-CoA (n-C10:0CoA) <=> 3-Oxododecanoyl-CoA + CoA in the cytosol. acetyl-CoA C-acyltransferase (decanoyl-CoA) (r) (EC 2.3.1.16), encoded by ECP03052931_RS14235 or ECP03052931_RS23490.
- Acetyl-CoA + Dodecanoyl-CoA (n-C12:0CoA) <=> 3-Oxotetradecanoyl-CoA + CoA in the cytosol. acetyl-CoA C-acyltransferase (dodecanoyl-CoA) (r) (EC 2.3.1.16), encoded by ECP03052931_RS23490 or ECP03052931_RS14235.
- Acetyl-CoA + Tetradecanoyl-CoA (n-C14:0CoA) <=> 3-oxopalmitoyl-CoA(4-) + CoA in the cytosol. acetyl-CoA C-acyltransferase (tetradecanoyl-CoA) (r) (EC 2.3.1.16), encoded by ECP03052931_RS23490 or ECP03052931_RS14235.
- acyl carrier protein + Acetyl-CoA <=> Acetyl-ACP + CoA in the cytosol. Acetyl Coenzyme A Acp Transacylase (EC 2.3.1.38), encoded by ECP03052931_RS06650 and ECP03052931_RS06670.
- gamma-butyrobetainyl-CoA + NAD+ <=> crotonobetainyl-CoA + H+ + NADH in the cytosol. Butyrobetainyl-CoA conversion to crotonobetainyl-CoA, no gene assigned.
- L-Carnitine + crotonobetainyl-CoA <=> L-Carnitinyl-CoA + crotonobetaine in the cytosol. crotonobetainyl-CoA: carnitine CoA transferase (EC 2.8.3.21), encoded by ECP03052931_RS01040.
- acyl carrier protein + Malonyl-CoA <=> CoA + Malonyl-[acyl-carrier protein] in the cytosol. Malonyl Coenzyme A-Acp Transacylase (EC 2.3.1.85), encoded by ECP03052931_RS06655.